One subsystem of GCA_900200035.1 (dienerlab/2026_strain_course), a genome-scale metabolic model of an organism or community that the file does not name: 4 reactions and 12 genes.

1. vanillin:NAD oxidoreductase, EC 1.2.1.67
   H2O + NAD + Vanillin => 2 H+ + NADH + Vanillate  (cytosol)
   Genes: FZTC01000012_1_65 or FZTC01000014_1_61 or FZTC01000014_1_76 or FZTC01000015_1_42 or FZTC01000015_1_516 or FZTC01000017_1_115 or FZTC01000019_1_121 or FZTC01000019_1_164 or FZTC01000019_1_171 or FZTC01000019_1_464 or FZTC01000019_1_53

2. vanillate:oxygen oxidoreductase (demethylating), EC 1.14.13.82
   H+ + O2 + NADH + Vanillate => H2O + NAD + Formaldehyde + Protocatechuate  (cytosol)
   Genes: FZTC01000017_1_73

3. Vanillin: NAD oxidoreductase (34dhbald), EC 1.2.1.67
   H2O + NAD + Protocatechualdehyde <=> H+ + NADH + Protocatechuate  (cytosol)
   Genes: FZTC01000012_1_65 or FZTC01000014_1_61 or FZTC01000014_1_76 or FZTC01000015_1_42 or FZTC01000015_1_516 or FZTC01000017_1_115 or FZTC01000019_1_121 or FZTC01000019_1_164 or FZTC01000019_1_171 or FZTC01000019_1_464 or FZTC01000019_1_53

4. G6PDH1, EC 1.2.1.67
   NAD + D-glucose-6-phosphate => H+ + NADH + 6-phospho-D-glucono-1-5-lactone  (cytosol)
   Genes: FZTC01000014_1_76 or FZTC01000015_1_42 or FZTC01000015_1_516 or FZTC01000017_1_115 or FZTC01000019_1_121 or FZTC01000019_1_164 or FZTC01000019_1_171 or FZTC01000019_1_53

Genes: FZTC01000017_1_73, FZTC01000012_1_65, FZTC01000014_1_61, FZTC01000014_1_76, FZTC01000015_1_42, FZTC01000015_1_516, FZTC01000017_1_115, FZTC01000019_1_121, FZTC01000019_1_164, FZTC01000019_1_171, FZTC01000019_1_464, FZTC01000019_1_53

Subsystem: vanillin and vanillate degradation I